AGORA2 Akkermansia sp KLE1797: Tyrosine metabolism
Organism: Akkermansia sp KLE1797
5 reactions and 5 genes.

1. 5 carboxy 2 oxohept 3 enedioate decarboxylation, EC 4.1.1.68
   5-Carboxy-2-oxohept-3-enedioate + H+ => 2-Hydroxyhepta-2-4-dienedioate + CO2  (cytosol)
   Genes: HMPREF3038_RS11755

2. 2-hydroxyhepta-2,4-diene-1,7-dioate isomerase, EC 4.1.1.68
   2-Hydroxyhepta-2-4-dienedioate <=> 2-Oxohept-3-ene-1,7-dioate  (cytosol)
   Genes: HMPREF3038_RS11755

3. prephenate dehydrogenase, EC 1.3.1.12
   NAD+ + Prephenate => 3-(4-hydroxyphenyl)pyruvate + CO2 + NADH  (cytosol)
   Genes: HMPREF3038_RS04760

4. Tyrosine Transaminase, EC 2.6.1.1, 2.6.1.5, 2.6.1.57, 2.6.1.9
   2-Oxoglutarate + L-tyrosine <=> 3-(4-hydroxyphenyl)pyruvate + L-glutamate  (cytosol)
   Genes: (HMPREF3038_RS10855 or HMPREF3038_RS02570) or (unknown gene and HMPREF3038_RS05370)

5. PrephenateNADP+ oxidoreductase(decarboxylating), EC 1.3.1.13
   NADP+ + Prephenate => 3-(4-hydroxyphenyl)pyruvate + CO2 + NADPH  (cytosol)
   Genes: HMPREF3038_RS04760

Genes: HMPREF3038_RS11755, HMPREF3038_RS04760, HMPREF3038_RS10855, HMPREF3038_RS02570, HMPREF3038_RS05370